One subsystem of Model Exported from COBRA Toolbox (emilpaulitz/PCM), a genome-scale metabolic model of an organism or community that the file does not name: 8 reactions and 52 genes.

1. NADH:monodehydroascorbate oxidoreductase, EC 1.6.5.4
   NADH + H+, proton + 2 Monodehydroascorbate => NAD+ + 2 Ascorbate  (chloroplast)
   Genes: LOC100836159

2. L-ascorbate:hydrogen-peroxide oxidoreductase, EC 1.11.1.11
   Hydrogen peroxide + Ascorbate => 2 H2O, water + Dehydroascorbate  (chloroplast)
   Genes: LOC100836915 or LOC100836984 or lcl_NC_016133.3_prot_XP_003575129.1_6344 or lcl_NC_016133.3_prot_XP_010235542.1_6343 or lcl_NC_016135.3_prot_XP_003579783.1_1169 or lcl_NC_016135.3_prot_XP_024312113.1_1168

3. photosystem II, EC 1.10.3.9
   2 H2O, water [chloroplast] + 4 H+, proton [chloroplast] + 4 Photon [chloroplast] + 2 Plastoquinone-9 [chloroplast] => O2, oxygen [chloroplast] + 2 Plastoquinol-9 [chloroplast] + 4 H+, proton [thylakoidLumen]
   Genes: (lcl_NC_011032.1_prot_YP_002000468.1_2 and AtCg00070 and lcl_NC_011032.1_prot_YP_002000472.1_6 and lcl_NC_011032.1_prot_YP_002000476.1_10 and lcl_NC_011032.1_prot_YP_002000473.1_7 and lcl_NC_011032.1_prot_YP_002000474.1_8 and lcl_NC_011032.1_prot_YP_002000475.1_9 and lcl_NC_011032.1_prot_YP_002000500.1_34 and lcl_NC_011032.1_prot_YP_002000501.1_35 and lcl_NC_011032.1_prot_YP_002000502.1_36 and lcl_NC_011032.1_prot_YP_002000503.1_37 and lcl_NC_011032.1_prot_YP_002000511.1_45 and lcl_NC_011032.1_prot_YP_002000512.1_46 and lcl_NC_011032.1_prot_YP_002000513.1_47 and lcl_NC_011032.1_prot_YP_002000514.1_48 and At1g06680 and lcl_NC_016132.3_prot_XP_003564708.1_7583 and At1g67740 and At1g79040 and At2g06520 and At2g30570 and At3g21055 and At3g50820 and At4g05180) or (lcl_NC_011032.1_prot_YP_002000468.1_2 and AtCg00070 and lcl_NC_011032.1_prot_YP_002000472.1_6 and lcl_NC_011032.1_prot_YP_002000476.1_10 and lcl_NC_011032.1_prot_YP_002000473.1_7 and lcl_NC_011032.1_prot_YP_002000474.1_8 and lcl_NC_011032.1_prot_YP_002000475.1_9 and lcl_NC_011032.1_prot_YP_002000500.1_34 and lcl_NC_011032.1_prot_YP_002000501.1_35 and lcl_NC_011032.1_prot_YP_002000502.1_36 and lcl_NC_011032.1_prot_YP_002000503.1_37 and lcl_NC_011032.1_prot_YP_002000511.1_45 and lcl_NC_011032.1_prot_YP_002000512.1_46 and lcl_NC_011032.1_prot_YP_002000513.1_47 and lcl_NC_011032.1_prot_YP_002000514.1_48 and At1g06680 and lcl_NC_016132.3_prot_XP_003564708.1_7583 and At1g67740 and At1g79040 and At2g06520 and At2g30570 and At3g21055 and At3g50820 and At4g21280) or (lcl_NC_011032.1_prot_YP_002000468.1_2 and AtCg00070 and lcl_NC_011032.1_prot_YP_002000472.1_6 and lcl_NC_011032.1_prot_YP_002000476.1_10 and lcl_NC_011032.1_prot_YP_002000473.1_7 and lcl_NC_011032.1_prot_YP_002000474.1_8 and lcl_NC_011032.1_prot_YP_002000475.1_9 and lcl_NC_011032.1_prot_YP_002000500.1_34 and lcl_NC_011032.1_prot_YP_002000501.1_35 and lcl_NC_011032.1_prot_YP_002000502.1_36 and lcl_NC_011032.1_prot_YP_002000503.1_37 and lcl_NC_011032.1_prot_YP_002000511.1_45 and lcl_NC_011032.1_prot_YP_002000512.1_46 and lcl_NC_011032.1_prot_YP_002000513.1_47 and lcl_NC_011032.1_prot_YP_002000514.1_48 and At1g06680 and lcl_NC_016132.3_prot_XP_003564708.1_7583 and At1g67740 and At1g79040 and At2g06520 and At2g30570 and At3g21055 and At4g05180 and At5g66570) or (lcl_NC_011032.1_prot_YP_002000468.1_2 and AtCg00070 and lcl_NC_011032.1_prot_YP_002000472.1_6 and lcl_NC_011032.1_prot_YP_002000476.1_10 and lcl_NC_011032.1_prot_YP_002000473.1_7 and lcl_NC_011032.1_prot_YP_002000474.1_8 and lcl_NC_011032.1_prot_YP_002000475.1_9 and lcl_NC_011032.1_prot_YP_002000500.1_34 and lcl_NC_011032.1_prot_YP_002000501.1_35 and lcl_NC_011032.1_prot_YP_002000502.1_36 and lcl_NC_011032.1_prot_YP_002000503.1_37 and lcl_NC_011032.1_prot_YP_002000511.1_45 and lcl_NC_011032.1_prot_YP_002000512.1_46 and lcl_NC_011032.1_prot_YP_002000513.1_47 and lcl_NC_011032.1_prot_YP_002000514.1_48 and At1g06680 and lcl_NC_016132.3_prot_XP_003564708.1_7583 and At1g67740 and At1g79040 and At2g06520 and At2g30570 and At3g21055 and At4g21280 and At5g66570)

4. superoxide:superoxide oxidoreductase, EC 1.15.1.1
   2 H+, proton + 2 Superoxide <=> O2, oxygen + Hydrogen peroxide  (chloroplast)
   Genes: LOC100831056

5. Mehler reaction, oxygen reduction from PSI, EC 1.97.1.12
   O2, oxygen + Reduced ferredoxin => Oxidized ferredoxin + Superoxide  (chloroplast)
   Genes: (lcl_NC_011032.1_prot_YP_002000486.1_20 and lcl_NC_011032.1_prot_YP_002000487.1_21 and lcl_NC_011032.1_prot_YP_002000496.1_30 and AtCg00630 and lcl_NC_011032.1_prot_YP_002000536.1_70 and At1g03130 and At1g08380 and At1g30380 and At1g31330 and At1g52230 and lcl_NC_016134.3_prot_XP_010238283.2_4408 and At2g20260 and At2g46820 and At4g12800 and At5g64040) or (lcl_NC_011032.1_prot_YP_002000486.1_20 and lcl_NC_011032.1_prot_YP_002000487.1_21 and lcl_NC_011032.1_prot_YP_002000496.1_30 and AtCg00630 and lcl_NC_011032.1_prot_YP_002000536.1_70 and At1g03130 and At1g08380 and At1g30380 and At1g31330 and lcl_NC_016134.3_prot_XP_010238283.2_4408 and At2g20260 and At2g46820 and At3g16140 and At4g12800 and At5g64040) or (lcl_NC_011032.1_prot_YP_002000486.1_20 and lcl_NC_011032.1_prot_YP_002000487.1_21 and lcl_NC_011032.1_prot_YP_002000496.1_30 and AtCg00630 and lcl_NC_011032.1_prot_YP_002000536.1_70 and At1g03130 and At1g08380 and At1g30380 and At1g31330 and At1g52230 and lcl_NC_016134.3_prot_XP_010238283.2_4408 and At2g46820 and At4g12800 and At4g28750 and At5g64040) or (lcl_NC_011032.1_prot_YP_002000486.1_20 and lcl_NC_011032.1_prot_YP_002000487.1_21 and lcl_NC_011032.1_prot_YP_002000496.1_30 and AtCg00630 and lcl_NC_011032.1_prot_YP_002000536.1_70 and At1g08380 and At1g30380 and At1g31330 and At1g52230 and lcl_NC_016134.3_prot_XP_010238283.2_4408 and At2g20260 and At2g46820 and At4g02770 and At4g12800 and At5g64040) or (lcl_NC_011032.1_prot_YP_002000486.1_20 and lcl_NC_011032.1_prot_YP_002000487.1_21 and lcl_NC_011032.1_prot_YP_002000496.1_30 and AtCg00630 and lcl_NC_011032.1_prot_YP_002000536.1_70 and At1g03130 and At1g08380 and At1g30380 and At1g31330 and lcl_NC_016134.3_prot_XP_010238283.2_4408 and At2g46820 and At3g16140 and At4g12800 and At4g28750 and At5g64040) or (lcl_NC_011032.1_prot_YP_002000486.1_20 and lcl_NC_011032.1_prot_YP_002000487.1_21 and lcl_NC_011032.1_prot_YP_002000496.1_30 and AtCg00630 and lcl_NC_011032.1_prot_YP_002000536.1_70 and At1g08380 and At1g30380 and At1g31330 and lcl_NC_016134.3_prot_XP_010238283.2_4408 and At2g20260 and At2g46820 and At3g16140 and At4g02770 and At4g12800 and At5g64040) or (lcl_NC_011032.1_prot_YP_002000486.1_20 and lcl_NC_011032.1_prot_YP_002000487.1_21 and lcl_NC_011032.1_prot_YP_002000496.1_30 and AtCg00630 and lcl_NC_011032.1_prot_YP_002000536.1_70 and At1g08380 and At1g30380 and At1g31330 and At1g52230 and lcl_NC_016134.3_prot_XP_010238283.2_4408 and At2g46820 and At4g02770 and At4g12800 and At4g28750 and At5g64040) or (lcl_NC_011032.1_prot_YP_002000486.1_20 and lcl_NC_011032.1_prot_YP_002000487.1_21 and lcl_NC_011032.1_prot_YP_002000496.1_30 and AtCg00630 and lcl_NC_011032.1_prot_YP_002000536.1_70 and At1g08380 and At1g30380 and At1g31330 and lcl_NC_016134.3_prot_XP_010238283.2_4408 and At2g46820 and At3g16140 and At4g02770 and At4g12800 and At4g28750 and At5g64040)

6. photosystem I, EC 1.97.1.12
   Oxidized ferredoxin + Photon + Reduced plastocyanin => Reduced ferredoxin + Oxidized plastocyanin  (chloroplast)
   Genes: (lcl_NC_011032.1_prot_YP_002000486.1_20 and lcl_NC_011032.1_prot_YP_002000487.1_21 and lcl_NC_011032.1_prot_YP_002000496.1_30 and AtCg00630 and lcl_NC_011032.1_prot_YP_002000536.1_70 and At1g03130 and At1g08380 and At1g30380 and At1g31330 and At1g52230 and lcl_NC_016134.3_prot_XP_010238283.2_4408 and At2g20260 and At2g46820 and At4g12800 and At5g64040) or (lcl_NC_011032.1_prot_YP_002000486.1_20 and lcl_NC_011032.1_prot_YP_002000487.1_21 and lcl_NC_011032.1_prot_YP_002000496.1_30 and AtCg00630 and lcl_NC_011032.1_prot_YP_002000536.1_70 and At1g03130 and At1g08380 and At1g30380 and At1g31330 and lcl_NC_016134.3_prot_XP_010238283.2_4408 and At2g20260 and At2g46820 and At3g16140 and At4g12800 and At5g64040) or (lcl_NC_011032.1_prot_YP_002000486.1_20 and lcl_NC_011032.1_prot_YP_002000487.1_21 and lcl_NC_011032.1_prot_YP_002000496.1_30 and AtCg00630 and lcl_NC_011032.1_prot_YP_002000536.1_70 and At1g03130 and At1g08380 and At1g30380 and At1g31330 and At1g52230 and lcl_NC_016134.3_prot_XP_010238283.2_4408 and At2g46820 and At4g12800 and At4g28750 and At5g64040) or (lcl_NC_011032.1_prot_YP_002000486.1_20 and lcl_NC_011032.1_prot_YP_002000487.1_21 and lcl_NC_011032.1_prot_YP_002000496.1_30 and AtCg00630 and lcl_NC_011032.1_prot_YP_002000536.1_70 and At1g08380 and At1g30380 and At1g31330 and At1g52230 and lcl_NC_016134.3_prot_XP_010238283.2_4408 and At2g20260 and At2g46820 and At4g02770 and At4g12800 and At5g64040) or (lcl_NC_011032.1_prot_YP_002000486.1_20 and lcl_NC_011032.1_prot_YP_002000487.1_21 and lcl_NC_011032.1_prot_YP_002000496.1_30 and AtCg00630 and lcl_NC_011032.1_prot_YP_002000536.1_70 and At1g03130 and At1g08380 and At1g30380 and At1g31330 and lcl_NC_016134.3_prot_XP_010238283.2_4408 and At2g46820 and At3g16140 and At4g12800 and At4g28750 and At5g64040) or (lcl_NC_011032.1_prot_YP_002000486.1_20 and lcl_NC_011032.1_prot_YP_002000487.1_21 and lcl_NC_011032.1_prot_YP_002000496.1_30 and AtCg00630 and lcl_NC_011032.1_prot_YP_002000536.1_70 and At1g08380 and At1g30380 and At1g31330 and lcl_NC_016134.3_prot_XP_010238283.2_4408 and At2g20260 and At2g46820 and At3g16140 and At4g02770 and At4g12800 and At5g64040) or (lcl_NC_011032.1_prot_YP_002000486.1_20 and lcl_NC_011032.1_prot_YP_002000487.1_21 and lcl_NC_011032.1_prot_YP_002000496.1_30 and AtCg00630 and lcl_NC_011032.1_prot_YP_002000536.1_70 and At1g08380 and At1g30380 and At1g31330 and At1g52230 and lcl_NC_016134.3_prot_XP_010238283.2_4408 and At2g46820 and At4g02770 and At4g12800 and At4g28750 and At5g64040) or (lcl_NC_011032.1_prot_YP_002000486.1_20 and lcl_NC_011032.1_prot_YP_002000487.1_21 and lcl_NC_011032.1_prot_YP_002000496.1_30 and AtCg00630 and lcl_NC_011032.1_prot_YP_002000536.1_70 and At1g08380 and At1g30380 and At1g31330 and lcl_NC_016134.3_prot_XP_010238283.2_4408 and At2g46820 and At3g16140 and At4g02770 and At4g12800 and At4g28750 and At5g64040)

7. rxn02280, EC 1.11.1.11
   2 Monodehydroascorbate <=> Ascorbate + Dehydroascorbate  (chloroplast)
   Genes: LOC100836915 or LOC100836984 or lcl_NC_016133.3_prot_XP_003575129.1_6344 or lcl_NC_016133.3_prot_XP_010235542.1_6343 or lcl_NC_016135.3_prot_XP_003579783.1_1169 or lcl_NC_016135.3_prot_XP_024312113.1_1168

8. L-ascorbate peroxidase, EC 1.11.1.11
   Hydrogen peroxide + 2 Ascorbate => 2 H2O, water + 2 Monodehydroascorbate  (chloroplast)
   Genes: LOC100836915 or LOC100836984 or lcl_NC_016133.3_prot_XP_003575129.1_6344 or lcl_NC_016133.3_prot_XP_010235542.1_6343 or lcl_NC_016135.3_prot_XP_003579783.1_1169 or lcl_NC_016135.3_prot_XP_024312113.1_1168

Subsystem: Water-water cycle